Pathway: Fatty acid metabolism - Burkholderia aenigmatica
KEGG pathway baen01212
Organism: Burkholderia aenigmatica (Prokaryotes > Bacteria > Betaproteobacteria > Burkholderia)
The steps and any description are KEGG's general ones. This genome's genes are matched to them by orthology.
Class: Pathway map

## Fatty acid biosynthesis, elongation (module M00083, complete in this genome)
1. Acetyl-[acyl-carrier protein] + Malonyl-[acyl-carrier protein] => Acetoacetyl-[acp]. Acetyl-[acyl-carrier protein] + Malonyl-[acyl-carrier protein] <=> Acetoacetyl-[acp] + CO2 + Acyl-carrier protein (R04355, EC 2.3.1.179). Catalysed by 3-oxoacyl-[acyl-carrier-protein] synthase II: fabF (L3V59_05600), fabF (L3V59_40890).
2. Acetoacetyl-[acp] => (3R)-3-Hydroxybutanoyl-[acyl-carrier protein]. (3R)-3-Hydroxybutanoyl-[acyl-carrier protein] + NADP+ <=> Acetoacetyl-[acp] + NADPH + H+ (R04533, EC 1.1.1.100). Catalysed by 3-oxoacyl-[acyl-carrier protein] reductase: fabG (L3V59_05590), L3V59_07740, L3V59_13400, L3V59_13850, L3V59_14030, L3V59_14350, fabG (L3V59_15810), L3V59_21820, L3V59_24415, L3V59_32895, L3V59_37170.
3. (3R)-3-Hydroxybutanoyl-[acyl-carrier protein] => But-2-enoyl-[acyl-carrier protein]. (3R)-3-Hydroxybutanoyl-[acyl-carrier protein] <=> But-2-enoyl-[acyl-carrier protein] + H2O (R04428, EC 4.2.1.59). Catalysed by 3-hydroxyacyl-[acyl-carrier-protein] dehydratase: fabZ (L3V59_11480).
4. But-2-enoyl-[acyl-carrier protein] => Butyryl-[acp]. Butyryl-[acp] + NAD+ <=> But-2-enoyl-[acyl-carrier protein] + NADH + H+ (R04429, EC 1.3.1.9). Catalysed by enoyl-[acyl-carrier protein] reductase I: fabI (L3V59_32125), fabI (L3V59_44115); enoyl-[acyl-carrier protein] reductase / trans-2-enoyl-CoA reductase (NAD+): fabV (L3V59_28200). Alternatively: Butyryl-[acp] + NADP+ <=> But-2-enoyl-[acyl-carrier protein] + NADPH + H+ (R04430, EC 1.3.1.10). Catalysed by enoyl-[acyl-carrier protein] reductase I: fabI.
5. Butyryl-[acp] + Malonyl-[acyl-carrier protein] => 3-Oxohexanoyl-[acp]. Butyryl-[acp] + Malonyl-[acyl-carrier protein] <=> 3-Oxohexanoyl-[acp] + CO2 + Acyl-carrier protein (R04952, EC 2.3.1.179). Catalysed by 3-oxoacyl-[acyl-carrier-protein] synthase II: fabF.
6. 3-Oxohexanoyl-[acp] => (3R)-3-Hydroxyhexanoyl-[acyl-carrier protein]. (3R)-3-Hydroxyhexanoyl-[acyl-carrier protein] + NADP+ <=> 3-Oxohexanoyl-[acp] + NADPH + H+ (R04953, EC 1.1.1.100). Catalysed by 3-oxoacyl-[acyl-carrier protein] reductase: fabG, L3V59_07740, L3V59_13400, L3V59_13850, L3V59_14030, L3V59_14350, L3V59_21820, L3V59_24415, L3V59_32895, L3V59_37170.
7. (3R)-3-Hydroxyhexanoyl-[acyl-carrier protein] => trans-Hex-2-enoyl-[acp]. (3R)-3-Hydroxyhexanoyl-[acyl-carrier protein] <=> trans-Hex-2-enoyl-[acp] + H2O (R04954, EC 4.2.1.59). Catalysed by 3-hydroxyacyl-[acyl-carrier-protein] dehydratase: fabZ.
8. trans-Hex-2-enoyl-[acp] => Hexanoyl-[acp]. Hexanoyl-[acp] + NAD+ <=> trans-Hex-2-enoyl-[acp] + NADH + H+ (R04955, EC 1.3.1.9). Catalysed by enoyl-[acyl-carrier protein] reductase I: fabI; enoyl-[acyl-carrier protein] reductase / trans-2-enoyl-CoA reductase (NAD+): fabV. Alternatively: Hexanoyl-[acp] + NADP+ <=> trans-Hex-2-enoyl-[acp] + NADPH + H+ (R04956, EC 1.3.1.10). Catalysed by enoyl-[acyl-carrier protein] reductase I: fabI.
9. Hexanoyl-[acp] + Malonyl-[acyl-carrier protein] => 3-Oxooctanoyl-[acp]. Hexanoyl-[acp] + Malonyl-[acyl-carrier protein] <=> 3-Oxooctanoyl-[acp] + CO2 + Acyl-carrier protein (R04957, EC 2.3.1.179). Catalysed by 3-oxoacyl-[acyl-carrier-protein] synthase II: fabF.
10. 3-Oxooctanoyl-[acp] => (3R)-3-Hydroxyoctanoyl-[acyl-carrier protein]. (3R)-3-Hydroxyoctanoyl-[acyl-carrier protein] + NADP+ <=> 3-Oxooctanoyl-[acp] + NADPH + H+ (R04536, EC 1.1.1.100). Catalysed by 3-oxoacyl-[acyl-carrier protein] reductase: fabG, L3V59_07740, L3V59_13400, L3V59_13850, L3V59_14030, L3V59_14350, L3V59_21820, L3V59_24415, L3V59_32895, L3V59_37170.
11. (3R)-3-Hydroxyoctanoyl-[acyl-carrier protein] => trans-Oct-2-enoyl-[acp]. (3R)-3-Hydroxyoctanoyl-[acyl-carrier protein] <=> trans-Oct-2-enoyl-[acp] + H2O (R04537, EC 4.2.1.59). Catalysed by 3-hydroxyacyl-[acyl-carrier-protein] dehydratase: fabZ.
12. trans-Oct-2-enoyl-[acp] => Octanoyl-[acp]. Octanoyl-[acp] + NAD+ <=> trans-Oct-2-enoyl-[acp] + NADH + H+ (R04958, EC 1.3.1.9). Catalysed by enoyl-[acyl-carrier protein] reductase I: fabI; enoyl-[acyl-carrier protein] reductase / trans-2-enoyl-CoA reductase (NAD+): fabV. Alternatively: Octanoyl-[acp] + NADP+ <=> trans-Oct-2-enoyl-[acp] + NADPH + H+ (R04959, EC 1.3.1.10). Catalysed by enoyl-[acyl-carrier protein] reductase I: fabI.
13. Octanoyl-[acp] + Malonyl-[acyl-carrier protein] => 3-Oxodecanoyl-[acp]. Octanoyl-[acp] + Malonyl-[acyl-carrier protein] <=> 3-Oxodecanoyl-[acp] + CO2 + Acyl-carrier protein (R04960, EC 2.3.1.179). Catalysed by 3-oxoacyl-[acyl-carrier-protein] synthase II: fabF.
14. 3-Oxodecanoyl-[acp] => (3R)-3-Hydroxydecanoyl-[acyl-carrier protein]. (3R)-3-Hydroxydecanoyl-[acyl-carrier protein] + NADP+ <=> 3-Oxodecanoyl-[acp] + NADPH (R04534, EC 1.1.1.100). Catalysed by 3-oxoacyl-[acyl-carrier protein] reductase: fabG, L3V59_07740, L3V59_13400, L3V59_13850, L3V59_14030, L3V59_14350, L3V59_21820, L3V59_24415, L3V59_32895, L3V59_37170.
15. (3R)-3-Hydroxydecanoyl-[acyl-carrier protein] => trans-Dec-2-enoyl-[acp]. (3R)-3-Hydroxydecanoyl-[acyl-carrier protein] <=> trans-Dec-2-enoyl-[acp] + H2O (R04535, EC 4.2.1.59). Catalysed by 3-hydroxyacyl-[acyl-carrier-protein] dehydratase: fabZ.
16. trans-Dec-2-enoyl-[acp] => Decanoyl-[acp]. Decanoyl-[acp] + NAD+ <=> trans-Dec-2-enoyl-[acp] + NADH + H+ (R04961, EC 1.3.1.9). Catalysed by enoyl-[acyl-carrier protein] reductase I: fabI; enoyl-[acyl-carrier protein] reductase / trans-2-enoyl-CoA reductase (NAD+): fabV. Alternatively: Decanoyl-[acp] + NADP+ <=> trans-Dec-2-enoyl-[acp] + NADPH + H+ (R04962, EC 1.3.1.10). Catalysed by enoyl-[acyl-carrier protein] reductase I: fabI.
17. Decanoyl-[acp] + Malonyl-[acyl-carrier protein] => 3-Oxododecanoyl-[acp]. Decanoyl-[acp] + Malonyl-[acyl-carrier protein] <=> 3-Oxododecanoyl-[acp] + CO2 + Acyl-carrier protein (R04963, EC 2.3.1.179). Catalysed by 3-oxoacyl-[acyl-carrier-protein] synthase II: fabF.
18. 3-Oxododecanoyl-[acp] => (3R)-3-Hydroxydodecanoyl-[acyl-carrier protein]. (3R)-3-Hydroxydodecanoyl-[acyl-carrier protein] + NADP+ <=> 3-Oxododecanoyl-[acp] + NADPH + H+ (R04964, EC 1.1.1.100). Catalysed by 3-oxoacyl-[acyl-carrier protein] reductase: fabG, L3V59_07740, L3V59_13400, L3V59_13850, L3V59_14030, L3V59_14350, L3V59_21820, L3V59_24415, L3V59_32895, L3V59_37170.
19. (3R)-3-Hydroxydodecanoyl-[acyl-carrier protein] => trans-Dodec-2-enoyl-[acp]. (3R)-3-Hydroxydodecanoyl-[acyl-carrier protein] <=> trans-Dodec-2-enoyl-[acp] + H2O (R04965, EC 4.2.1.59). Catalysed by 3-hydroxyacyl-[acyl-carrier-protein] dehydratase: fabZ.
20. trans-Dodec-2-enoyl-[acp] => Dodecanoyl-[acyl-carrier protein]. Dodecanoyl-[acyl-carrier protein] + NAD+ <=> trans-Dodec-2-enoyl-[acp] + NADH + H+ (R04724, EC 1.3.1.9). Catalysed by enoyl-[acyl-carrier protein] reductase I: fabI; enoyl-[acyl-carrier protein] reductase / trans-2-enoyl-CoA reductase (NAD+): fabV. Alternatively: Dodecanoyl-[acyl-carrier protein] + NADP+ <=> trans-Dodec-2-enoyl-[acp] + NADPH + H+ (R04725, EC 1.3.1.10). Catalysed by enoyl-[acyl-carrier protein] reductase I: fabI.
21. Dodecanoyl-[acyl-carrier protein] + Malonyl-[acyl-carrier protein] => 3-Oxotetradecanoyl-[acp]. Dodecanoyl-[acyl-carrier protein] + Malonyl-[acyl-carrier protein] <=> 3-Oxotetradecanoyl-[acp] + CO2 + Acyl-carrier protein (R04726, EC 2.3.1.179). Catalysed by 3-oxoacyl-[acyl-carrier-protein] synthase II: fabF.
22. 3-Oxotetradecanoyl-[acp] => (3R)-3-Hydroxytetradecanoyl-[acyl-carrier protein]. (3R)-3-Hydroxytetradecanoyl-[acyl-carrier protein] + NADP+ <=> 3-Oxotetradecanoyl-[acp] + NADPH + H+ (R04566, EC 1.1.1.100). Catalysed by 3-oxoacyl-[acyl-carrier protein] reductase: fabG, L3V59_07740, L3V59_13400, L3V59_13850, L3V59_14030, L3V59_14350, L3V59_21820, L3V59_24415, L3V59_32895, L3V59_37170.
23. (3R)-3-Hydroxytetradecanoyl-[acyl-carrier protein] => trans-Tetradec-2-enoyl-[acp]. (3R)-3-Hydroxytetradecanoyl-[acyl-carrier protein] <=> trans-Tetradec-2-enoyl-[acp] + H2O (R04568, EC 4.2.1.59). Catalysed by 3-hydroxyacyl-[acyl-carrier-protein] dehydratase: fabZ.
24. trans-Tetradec-2-enoyl-[acp] => Tetradecanoyl-[acp]. Tetradecanoyl-[acp] + NAD+ <=> trans-Tetradec-2-enoyl-[acp] + NADH + H+ (R04966, EC 1.3.1.9). Catalysed by enoyl-[acyl-carrier protein] reductase I: fabI; enoyl-[acyl-carrier protein] reductase / trans-2-enoyl-CoA reductase (NAD+): fabV. Alternatively: Tetradecanoyl-[acp] + NADP+ <=> trans-Tetradec-2-enoyl-[acp] + NADPH + H+ (R04967, EC 1.3.1.10). Catalysed by enoyl-[acyl-carrier protein] reductase I: fabI.
25. Tetradecanoyl-[acp] + Malonyl-[acyl-carrier protein] => 3-Oxohexadecanoyl-[acp]. Tetradecanoyl-[acp] + Malonyl-[acyl-carrier protein] <=> 3-Oxohexadecanoyl-[acp] + CO2 + Acyl-carrier protein (R04968, EC 2.3.1.179). Catalysed by 3-oxoacyl-[acyl-carrier-protein] synthase II: fabF.
26. 3-Oxohexadecanoyl-[acp] => (3R)-3-Hydroxypalmitoyl-[acyl-carrier protein]. (3R)-3-Hydroxypalmitoyl-[acyl-carrier protein] + NADP+ <=> 3-Oxohexadecanoyl-[acp] + NADPH + H+ (R04543, EC 1.1.1.100). Catalysed by 3-oxoacyl-[acyl-carrier protein] reductase: fabG, L3V59_07740, L3V59_13400, L3V59_13850, L3V59_14030, L3V59_14350, L3V59_21820, L3V59_24415, L3V59_32895, L3V59_37170.
27. (3R)-3-Hydroxypalmitoyl-[acyl-carrier protein] => trans-Hexadec-2-enoyl-[acp]. (3R)-3-Hydroxypalmitoyl-[acyl-carrier protein] <=> trans-Hexadec-2-enoyl-[acp] + H2O (R04544, EC 4.2.1.59). Catalysed by 3-hydroxyacyl-[acyl-carrier-protein] dehydratase: fabZ.
28. trans-Hexadec-2-enoyl-[acp] => Hexadecanoyl-[acp]. Hexadecanoyl-[acp] + NAD+ <=> trans-Hexadec-2-enoyl-[acp] + NADH + H+ (R04969, EC 1.3.1.9). Catalysed by enoyl-[acyl-carrier protein] reductase I: fabI; enoyl-[acyl-carrier protein] reductase / trans-2-enoyl-CoA reductase (NAD+): fabV. Alternatively: Hexadecanoyl-[acp] + NADP+ <=> trans-Hexadec-2-enoyl-[acp] + NADPH + H+ (R04970, EC 1.3.1.10). Catalysed by enoyl-[acyl-carrier protein] reductase I: fabI.

## beta-Oxidation (module M00087, complete in this genome)
1. Palmitoyl-CoA => trans-Hexadec-2-enoyl-CoA. Palmitoyl-CoA + FAD <=> trans-Hexadec-2-enoyl-CoA + FADH2 (R01279, EC 1.3.8.7). Catalysed by acyl-CoA dehydrogenase: L3V59_09090, L3V59_18835, L3V59_19815, L3V59_30085, L3V59_37665, L3V59_38290, L3V59_39005.
2. trans-Hexadec-2-enoyl-CoA <=> (S)-3-Hydroxyhexadecanoyl-CoA. (S)-3-Hydroxyhexadecanoyl-CoA <=> trans-Hexadec-2-enoyl-CoA + H2O (R04738, EC 4.2.1.17). Catalysed by enoyl-CoA hydratase: L3V59_02510.
3. (S)-3-Hydroxyhexadecanoyl-CoA <=> 3-Oxopalmitoyl-CoA. (S)-3-Hydroxyhexadecanoyl-CoA + NAD+ <=> 3-Oxopalmitoyl-CoA + NADH + H+ (R04737, EC 1.1.1.35). Catalysed by 3-hydroxyacyl-CoA dehydrogenase: L3V59_10880, L3V59_15615, L3V59_16535.
4. 3-Oxopalmitoyl-CoA <=> Tetradecanoyl-CoA + Acetyl-CoA. Tetradecanoyl-CoA + Acetyl-CoA <=> CoA + 3-Oxopalmitoyl-CoA (R03991, EC 2.3.1.16). Catalysed by acetyl-CoA acyltransferase: L3V59_15610.
5. Tetradecanoyl-CoA => trans-Tetradec-2-enoyl-CoA. Tetradecanoyl-CoA + FAD <=> trans-Tetradec-2-enoyl-CoA + FADH2 (R03990, EC 1.3.8.7). Catalysed by acyl-CoA dehydrogenase: L3V59_09090, L3V59_18835, L3V59_19815, L3V59_30085, L3V59_37665, L3V59_38290, L3V59_39005.
6. trans-Tetradec-2-enoyl-CoA <=> (S)-3-Hydroxytetradecanoyl-CoA. (S)-3-Hydroxytetradecanoyl-CoA <=> trans-Tetradec-2-enoyl-CoA + H2O (R04740, EC 4.2.1.17). Catalysed by enoyl-CoA hydratase: L3V59_02510.
7. (S)-3-Hydroxytetradecanoyl-CoA <=> 3-Oxotetradecanoyl-CoA. (S)-3-Hydroxytetradecanoyl-CoA + NAD+ <=> 3-Oxotetradecanoyl-CoA + NADH (R04739, EC 1.1.1.35). Catalysed by 3-hydroxyacyl-CoA dehydrogenase: L3V59_10880, L3V59_15615, L3V59_16535.
8. 3-Oxotetradecanoyl-CoA <=> Lauroyl-CoA + Acetyl-CoA. Lauroyl-CoA + Acetyl-CoA <=> CoA + 3-Oxotetradecanoyl-CoA (R03858, EC 2.3.1.16). Catalysed by acetyl-CoA acyltransferase: L3V59_15610.
9. Lauroyl-CoA => 2-trans-Dodecenoyl-CoA. Lauroyl-CoA + FAD <=> 2-trans-Dodecenoyl-CoA + FADH2 (R03857, EC 1.3.8.7). Catalysed by acyl-CoA dehydrogenase: L3V59_09090, L3V59_18835, L3V59_19815, L3V59_30085, L3V59_37665, L3V59_38290, L3V59_39005.
10. 2-trans-Dodecenoyl-CoA <=> (S)-3-Hydroxydodecanoyl-CoA. (S)-3-Hydroxydodecanoyl-CoA <=> 2-trans-Dodecenoyl-CoA + H2O (R04170, EC 4.2.1.17). Catalysed by enoyl-CoA hydratase: L3V59_02510.
11. (S)-3-Hydroxydodecanoyl-CoA <=> 3-Oxododecanoyl-CoA. (S)-3-Hydroxydodecanoyl-CoA + NAD+ <=> 3-Oxododecanoyl-CoA + NADH + H+ (R04741, EC 1.1.1.35). Catalysed by 3-hydroxyacyl-CoA dehydrogenase: L3V59_10880, L3V59_15615, L3V59_16535.
12. 3-Oxododecanoyl-CoA <=> Decanoyl-CoA + Acetyl-CoA. Decanoyl-CoA + Acetyl-CoA <=> CoA + 3-Oxododecanoyl-CoA (R04742, EC 2.3.1.16). Catalysed by acetyl-CoA acyltransferase: L3V59_15610.
13. Decanoyl-CoA => trans-Dec-2-enoyl-CoA. Decanoyl-CoA + FAD <=> trans-Dec-2-enoyl-CoA + FADH2 (R04754, EC 1.3.8.7). Catalysed by acyl-CoA dehydrogenase: L3V59_09090, L3V59_18835, L3V59_19815, L3V59_30085, L3V59_37665, L3V59_38290, L3V59_39005.
14. trans-Dec-2-enoyl-CoA <=> (S)-Hydroxydecanoyl-CoA. (S)-Hydroxydecanoyl-CoA <=> trans-Dec-2-enoyl-CoA + H2O (R04744, EC 4.2.1.17). Catalysed by enoyl-CoA hydratase: L3V59_02510.
15. (S)-Hydroxydecanoyl-CoA <=> 3-Oxodecanoyl-CoA. (S)-Hydroxydecanoyl-CoA + NAD+ <=> 3-Oxodecanoyl-CoA + NADH + H+ (R04743, EC 1.1.1.35). Catalysed by 3-hydroxyacyl-CoA dehydrogenase: L3V59_10880, L3V59_15615, L3V59_16535.
16. 3-Oxodecanoyl-CoA <=> Octanoyl-CoA + Acetyl-CoA. Octanoyl-CoA + Acetyl-CoA <=> CoA + 3-Oxodecanoyl-CoA (R03778, EC 2.3.1.16). Catalysed by acetyl-CoA acyltransferase: L3V59_15610.
17. Octanoyl-CoA => trans-Oct-2-enoyl-CoA. Octanoyl-CoA + FAD <=> trans-Oct-2-enoyl-CoA + FADH2 (R03777, EC 1.3.8.7). Catalysed by acyl-CoA dehydrogenase: L3V59_09090, L3V59_18835, L3V59_19815, L3V59_30085, L3V59_37665, L3V59_38290, L3V59_39005.
18. trans-Oct-2-enoyl-CoA <=> (S)-3-Hydroxyoctanoyl-CoA. (S)-3-Hydroxyoctanoyl-CoA <=> trans-Oct-2-enoyl-CoA + H2O (R04746, EC 4.2.1.17). Catalysed by enoyl-CoA hydratase: L3V59_02510.
19. (S)-3-Hydroxyoctanoyl-CoA <=> 3-Oxooctanoyl-CoA. (S)-3-Hydroxyoctanoyl-CoA + NAD+ <=> 3-Oxooctanoyl-CoA + NADH + H+ (R04745, EC 1.1.1.35). Catalysed by 3-hydroxyacyl-CoA dehydrogenase: L3V59_10880, L3V59_15615, L3V59_16535.
20. 3-Oxooctanoyl-CoA <=> Hexanoyl-CoA + Acetyl-CoA. Hexanoyl-CoA + Acetyl-CoA <=> CoA + 3-Oxooctanoyl-CoA (R04747, EC 2.3.1.16). Catalysed by acetyl-CoA acyltransferase: L3V59_15610.
21. Hexanoyl-CoA => trans-Hex-2-enoyl-CoA. Hexanoyl-CoA + FAD <=> trans-Hex-2-enoyl-CoA + FADH2 (R04751, EC 1.3.8.7). Catalysed by acyl-CoA dehydrogenase: L3V59_09090, L3V59_18835, L3V59_19815, L3V59_30085, L3V59_37665, L3V59_38290, L3V59_39005.
22. trans-Hex-2-enoyl-CoA <=> (S)-Hydroxyhexanoyl-CoA. (S)-Hydroxyhexanoyl-CoA <=> trans-Hex-2-enoyl-CoA + H2O (R04749, EC 4.2.1.17). Catalysed by enoyl-CoA hydratase: L3V59_02510.
23. (S)-Hydroxyhexanoyl-CoA <=> 3-Oxohexanoyl-CoA. (S)-Hydroxyhexanoyl-CoA + NAD+ <=> 3-Oxohexanoyl-CoA + NADH + H+ (R04748, EC 1.1.1.35). Catalysed by 3-hydroxyacyl-CoA dehydrogenase: L3V59_10880, L3V59_15615, L3V59_16535.
24. 3-Oxohexanoyl-CoA <=> Butanoyl-CoA + Acetyl-CoA. Acetyl-CoA + Butanoyl-CoA <=> CoA + 3-Oxohexanoyl-CoA (R01177, EC 2.3.1.16, 2.3.1.9). Catalysed by acetyl-CoA C-acetyltransferase: L3V59_10180, L3V59_10870, L3V59_15880, L3V59_19870, L3V59_20825, L3V59_21810, L3V59_21840, L3V59_36395, L3V59_37560, L3V59_38050; acetyl-CoA acyltransferase: L3V59_15610.
25. Butanoyl-CoA <=> Crotonoyl-CoA. Butanoyl-CoA + FAD <=> FADH2 + Crotonoyl-CoA (R01175, EC 1.3.8.7). Catalysed by acyl-CoA dehydrogenase: L3V59_09090, L3V59_18835, L3V59_19815, L3V59_30085, L3V59_37665, L3V59_38290, L3V59_39005.
26. Crotonoyl-CoA <=> (S)-3-Hydroxybutanoyl-CoA. (S)-3-Hydroxybutanoyl-CoA <=> Crotonoyl-CoA + H2O (R03026, EC 4.2.1.17). Catalysed by enoyl-CoA hydratase: L3V59_02510.
27. (S)-3-Hydroxybutanoyl-CoA <=> Acetoacetyl-CoA. (S)-3-Hydroxybutanoyl-CoA + NAD+ <=> Acetoacetyl-CoA + NADH + H+ (R01975, EC 1.1.1.35). Catalysed by 3-hydroxyacyl-CoA dehydrogenase: L3V59_10880, L3V59_15615, L3V59_16535.
28. Acetoacetyl-CoA <=> Acetyl-CoA. 2 Acetyl-CoA <=> CoA + Acetoacetyl-CoA (R00238, EC 2.3.1.16, 2.3.1.9). Catalysed by acetyl-CoA C-acetyltransferase: L3V59_10180, L3V59_10870, L3V59_15880, L3V59_19870, L3V59_20825, L3V59_21810, L3V59_21840, L3V59_36395, L3V59_37560, L3V59_38050; acetyl-CoA acyltransferase: L3V59_15610.

## Fatty acid biosynthesis, initiation (module M00082, complete in this genome)
1. Acetyl-CoA => Malonyl-CoA. ATP + Acetyl-CoA + HCO3- <=> ADP + Orthophosphate + Malonyl-CoA (R00742, EC 6.4.1.2). Catalysed by acetyl-CoA carboxylase, biotin carboxylase subunit: accC (L3V59_02835); acetyl-CoA carboxylase carboxyl transferase subunit alpha: L3V59_11890; acetyl-CoA carboxylase carboxyl transferase subunit beta: accD (L3V59_34790); acetyl-CoA carboxylase biotin carboxyl carrier protein: accB (L3V59_02840).
2. Malonyl-CoA => Malonyl-[acyl-carrier protein]. Malonyl-CoA + Acyl-carrier protein <=> CoA + Malonyl-[acyl-carrier protein] (R01626, EC 2.3.1.39). Catalysed by [acyl-carrier-protein] S-malonyltransferase: fabD (L3V59_05585), L3V59_06850.
3. From the substrate of step 1: Acetyl-CoA => Acetyl-[acyl-carrier protein]. Reaction R01624. No gene is listed for this step.
4. Acetyl-[acyl-carrier protein] + Malonyl-[acyl-carrier protein] => Acetoacetyl-[acp]. Reaction R04355 (fabF), as in step 1 of module M00083.
* Alternative to steps 3-4: Acetyl-CoA + Malonyl-[acyl-carrier protein] => Acetoacetyl-[acp]. Acetyl-CoA + Malonyl-[acyl-carrier protein] <=> Acetoacetyl-[acp] + CoA + CO2 (R10707, EC 2.3.1.180). Catalysed by 3-oxoacyl-[acyl-carrier-protein] synthase III: L3V59_05580.

## Further reactions
* Hexadecanoic acid => Palmitoyl-CoA. ATP + Hexadecanoic acid + CoA <=> AMP + Palmitoyl-CoA + Diphosphate (R01280, EC 6.2.1.3). Catalysed by long-chain-fatty-acid---CoA ligase: L3V59_02545, L3V59_08330, L3V59_14745, L3V59_36710, L3V59_37525.
* Hexadecanoyl-[acp] => 3-Oxostearoyl-[acp]. Hexadecanoyl-[acp] + Malonyl-[acyl-carrier protein] <=> 3-Oxostearoyl-[acp] + Acyl-carrier protein + CO2 (R07762, EC 2.3.1.179). Catalysed by 3-oxoacyl-[acyl-carrier-protein] synthase II: fabF.
* 3-Oxostearoyl-[acp] => (3R)-3-Hydroxyoctadecanoyl-[acyl-carrier protein]. 3-Oxostearoyl-[acp] + NADPH + H+ <=> (3R)-3-Hydroxyoctadecanoyl-[acyl-carrier protein] + NADP+ (R07763, EC 1.1.1.100). Catalysed by 3-oxoacyl-[acyl-carrier protein] reductase: fabG, L3V59_07740, L3V59_13400, L3V59_13850, L3V59_14030, L3V59_14350, L3V59_21820, L3V59_24415, L3V59_32895, L3V59_37170.
* (3R)-3-Hydroxyoctadecanoyl-[acyl-carrier protein] => (2E)-Octadecenoyl-[acp]. (3R)-3-Hydroxyoctadecanoyl-[acyl-carrier protein] <=> (2E)-Octadecenoyl-[acp] + H2O (R07764, EC 2.3.1.-, 4.2.1.-). Catalysed by 3-hydroxyacyl-[acyl-carrier-protein] dehydratase: fabZ.
* (2E)-Octadecenoyl-[acp] => Octadecanoyl-[acyl-carrier protein]. (2E)-Octadecenoyl-[acp] + NADH + H+ <=> Octadecanoyl-[acyl-carrier protein] + NAD+ (R07765, EC 1.3.1.9). Catalysed by enoyl-[acyl-carrier protein] reductase I: fabI.
* Links Stearoyl-CoA and Oleoyl-CoA. Stearoyl-CoA + 2 Ferrocytochrome b5 + Oxygen + 2 H+ <=> Oleoyl-CoA + 2 Ferricytochrome b5 + 2 H2O (R02222, EC 1.14.19.1). Catalysed by stearoyl-CoA desaturase (Delta-9 desaturase): L3V59_14490, L3V59_39750.

## Modules complete in this genome
* beta-Oxidation, acyl-CoA synthesis (M00086)
* Fatty acid biosynthesis, initiation (M00082)
* Fatty acid biosynthesis, elongation (M00083)
* beta-Oxidation (M00087)

## Related pathways
* Citrate cycle (TCA cycle)
